protein S-nitrosylation and denitrosylation in an organism or community that the file does not name
Subsystem of SGB_006 (petemeng/metagenomics-best-practices), a genome-scale metabolic model of an organism or community that the file does not name. It holds 3 reactions and 1 gene.

reaction | equation | compartment | EC | gene rule | PMID
S-(hydroxymethyl)glutathione dehydrogenase | NAD + S-(Hydroxymethyl)glutathione → H+ + NADH + S-Formylglutathione | cytosol | 1.1.1.284 | SGB_006__k141_8422_6 | -
NAD-linked formaldehyde dehydrogenase | NAD + GSH + Formaldehyde ⇌ H+ + NADH + S-Formylglutathione | cytosol | 1.1.1.284 | SGB_006__k141_8422_6 | -
S-(hydroxymethyl)glutathione:NADP+ oxidoreductase | NADP + S-(Hydroxymethyl)glutathione → H+ + NADPH + S-Formylglutathione | cytosol | 1.1.1.284 | SGB_006__k141_8422_6 | -